One subsystem of 1122157.5 (emmamglass/ProbioticsAndWomensHealth), a genome-scale metabolic model of Laribacter hongkongensis DSM 14985: 35 reactions and 40 genes.
The model file names no subsystems; reactions are grouped by the subsystem or pathway that their identifiers have in BiGG, VMH, KEGG or MetaCyc, so a group may be only a fragment of its pathway.
Identifiers like lhk:LHK_01861 are KEGG genes, often of other species, which seem to stand in for this genome's matching genes.

1. L-erythro-4-Hydroxyglutamate:NAD+ oxidoreductase, EC 1.5.1.12, 1.5.99.8
   4-Hydroxy-L-glutamate + NADH + 2 H+ <=> L-4-Hydroxyglutamatesemialdehyde + H2O + NAD  (cytosol)
   Genes: lhk:LHK_01861

2. 1-pyrroline-5-carboxylate reductase, EC 1.5.1.2
   L-Proline + NADP <=> NADPH + 2 H+ + 1-Pyrroline-5-carboxylate  (cytosol)
   Genes: lhk:LHK_00034

3. 1-pyrroline-5-carboxylate reductase, EC 1.5.1.2
   NAD + L-Proline <=> NADH + 2 H+ + 1-Pyrroline-5-carboxylate  (cytosol)
   Genes: lhk:LHK_00034

4. HPROa, EC 1.5.1.2
   trans-4-Hydroxy-L-proline + NAD <=> 3-Hydroxy-L-1-pyrroline-5-carboxylate + NADH + 2 H+  (cytosol)
   Genes: lhk:LHK_00034

5. L-hydroxyproline dehydrogenase (NADP), EC 1.5.1.2
   NADP + trans-4-Hydroxy-L-proline <=> NADPH + 2 H+ + 3-Hydroxy-L-1-pyrroline-5-carboxylate  (cytosol)
   Genes: lhk:LHK_00034

6. ARGININE-DEIMINASE-RXN, EC 3.5.3.6
   H2O + L-Arginine => Citrulline + NH3  (cytosol)
   Genes: lhk:LHK_02729 or lfu:HR49_18735 or lhk:LHK_02734

7. N-acetyl-L-citrulline amidohydrolase, EC 3.5.1.16
   N-Acetyl-L-citrulline + H2O <=> Acetate + Citrulline  (cytosol)
   Genes: noo:FE634_19635

8. 2-N-acetyl-L-ornithine amidohydrolase, EC 3.5.1.14, 3.5.1.16
   N-Acetylornithine + H2O <=> Ornithine + Acetate  (cytosol)
   Genes: noo:FE634_19635

9. 2-N-acetyl-L-ornithine:L-glutamate N-acetyltransferase, EC 2.3.1.35
   L-Glutamate + N-Acetylornithine <=> Ornithine + N-Acetyl-L-glutamate  (cytosol)
   Genes: lhk:LHK_02770

10. L-Arginine:4-Aminobutanoate Amidinotransferase, EC 2.1.4.1
   L-Arginine + GABA <=> 4-Guanidinobutanoate + Ornithine  (cytosol)
   Genes: lhk:LHK_03077

11. Carbamoyl-phosphate:L-ornithine carbamoyltransferase, EC 2.1.3.3
   Ornithine + Carbamoylphosphate => Phosphate + H+ + Citrulline  (cytosol)
   Genes: lhk:LHK_02733 or lhk:LHK_02728

12. ACETYLGLUTKIN-RXN, EC 2.7.2.8
   ATP + N-Acetyl-L-glutamate <=> ADP + n-acetylglutamyl-phosphate  (cytosol)
   Genes: lhk:LHK_02829 or lhk:LHK_02337

13. N-Acetyl-G-Glutamyl-Phosphate Reductase, Irreversible, Mitochondrial, EC 1.2.1.38
   n-acetylglutamyl-phosphate + NADPH + H+ <=> 2-Acetamido-5-oxopentanoate + NADP + Phosphate  (cytosol)
   Genes: lhk:LHK_00937

14. 2-N-acetyl-L-ornithine:2-oxoglutarate 5-aminotransferase, EC 2.6.1.11
   2-Oxoglutarate + N-Acetylornithine <=> L-Glutamate + 2-Acetamido-5-oxopentanoate  (cytosol)
   Genes: lhk:LHK_01918

15. Amino-Acid N-Acetyltransferase, EC 2.3.1.1
   Acetyl-CoA + L-Glutamate => N-Acetyl-L-glutamate + CoA + H+  (cytosol)
   Genes: lhk:LHK_02338 or lhk:LHK_02770 or lhk:LHK_02766 or dts:BI380_03385

16. ATP-L-glutamate 5-phosphotransferase, EC 2.7.2.11
   ATP + L-Glutamate <=> L-Glutamyl 5-phosphate + ADP  (cytosol)
   Genes: lhk:LHK_00056

17. Glutamate-5-Semialdehyde Dehydrogenase, Glyoxysome, EC 1.2.1.41
   NADPH + H+ + L-Glutamyl 5-phosphate => NADP + Phosphate + L-Glutamate5-semialdehyde  (cytosol)
   Genes: lhk:LHK_03201

18. L-Glutamate 5-semialdehyde:NAD+ oxidoreductase, EC 1.2.1.88, 1.5.1.12
   L-Glutamate5-semialdehyde + H2O + NAD <=> NADH + L-Glutamate + 2 H+  (cytosol)
   Genes: lhk:LHK_01861

19. 4-(Glutamylamino)butanoate amidohydrolase, EC 3.5.1.94
   gamma-Glutamyl-GABA + H2O <=> GABA + L-Glutamate  (cytosol)
   Genes: kqv:B8P98_18170

20. L-erythro-4-Hydroxyglutamate:2-oxoglutarate aminotransferase, EC 2.6.1.1, 2.6.1.23
   (2S,4R)-2-amino-4-hydroxypentanedioate + 2-Oxoglutarate <=> (2R)-2-hydroxy-4-oxopentanedioate + L-Glutamate  (cytosol)
   Genes: lhk:LHK_01340 or tro:trd_A0452

21. 4-Aminobutyraldehyde:NAD+ oxidoreductase, EC 1.2.1.3
   4-Aminobutanal + H2O + NADP <=> NADPH + 2 H+ + GABA  (cytosol)
   Genes: bxe:Bxe_A0172 or sld:T261_0279

22. 1-pyrroline dehydrogenase, EC 1.2.1.-, 1.2.1.19, 1.2.1.3
   H2O + NAD + 4-Aminobutanal <=> NADH + 2 H+ + GABA  (cytosol)
   Genes: bxe:Bxe_A0172 or sld:T261_0279

23. N4-Acetylaminobutanal:NAD+ oxidoreductase, EC 1.2.1.3
   N4-Acetylaminobutanal + H2O + NAD <=> 4-Acetamidobutanoate + NADH + 2 H+  (cytosol)
   Genes: bxe:Bxe_A0172 or sld:T261_0279

24. ARGDC, EC 4.1.1.19
   L-Arginine + H+ <=> Agmatine + CO2  (cytosol)
   Genes: lhk:LHK_01446 or lhk:LHK_01034

25. Agmatinase, EC 3.5.3.11
   H2O + Agmatine => Urea + Putrescine  (cytosol)
   Genes: lhk:LHK_01140

26. putrescine:pyruvate aminotransferase, EC 2.6.1.-, 2.6.1.113, 2.6.1.29
   Pyruvate + Putrescine <=> L-Alanine + 4-Aminobutanal  (cytosol)
   Genes: lhk:LHK_02208

27. 5-Aminopentanoate:lipoate oxidoreductase (cyclizing), EC 1.21.4.1
   (R)-Lipoic acid + 5-Aminopentanoate <=> D-Proline + Dihydrolipoate  (cytosol)
   Genes: lhk:LHK_02682

28. N-Carbamoylputrescine amidohydrolase, EC 3.5.1.53
   N-Carbamoylputrescine + H2O + 2 H+ => Putrescine + CO2 + NH3  (cytosol)
   Genes: lhk:LHK_02170

29. Succinyl-Coa:L-Arginine N2-Succinyltransferase, EC 2.3.1.109
   L-Arginine + Succinyl-CoA => N2-Succinyl-L-arginine + CoA + H+  (cytosol)
   Genes: lhk:LHK_01917 or lhk:LHK_01916

30. 4-Guanidinobutanamide amidohydrolase, EC 3.5.1.4
   4-Guanidinobutanamide + H2O => NH3 + 4-Guanidinobutanoate  (cytosol)
   Genes: vei:Veis_0353 or lagg:B0E33_10030

31. Creatinine amidohydrolase, EC 3.5.2.10
   Creatinine + H2O <=> Creatine  (cytosol)
   Genes: lhk:LHK_00490 or lhk:LHK_00846

32. rxn05124, EC 1.4.3.-, 1.4.3.M3
   gamma-L-Glutamylputrescine + H2O + O2 => gamma-glutamyl-gamma-butyraldehyde + NH3 + H2O2  (cytosol)
   Genes: lhk:LHK_02168 or bac:BamMC406_5161

33. rxn05126, EC 1.2.1.-
   gamma-glutamyl-gamma-butyraldehyde + H2O + NAD <=> gamma-Glutamyl-GABA + NADH + 2 H+  (cytosol)
   Genes: lhk:LHK_02213

34. gamma-glutamyl-gamma aminobutyric acid dehydrogenase, EC 1.2.1.-
   H2O + NADP + gamma-glutamyl-gamma-butyraldehyde <=> NADPH + 2 H+ + gamma-Glutamyl-GABA  (cytosol)
   Genes: lhk:LHK_02213

35. Urea-1-carboxylate amidohydrolase, EC 3.5.1.54
   Allophanate + H2O + 3 H+ => 2 CO2 + 2 NH3  (cytosol)
   Genes: ndp:E2C04_14660

Genes: lhk:LHK_02338, lhk:LHK_02770, lhk:LHK_02766, dts:BI380_03385, lhk:LHK_00056, lhk:LHK_00937, lhk:LHK_01861, kqv:B8P98_18170, lhk:LHK_00034, lhk:LHK_02729, lfu:HR49_18735, lhk:LHK_02734, noo:FE634_19635, bxe:Bxe_A0172, sld:T261_0279, lhk:LHK_01446, lhk:LHK_01034, lhk:LHK_02682, lhk:LHK_02170, lhk:LHK_01917, lhk:LHK_01916, lhk:LHK_03077, lhk:LHK_02829, lhk:LHK_02337, vei:Veis_0353, lagg:B0E33_10030, lhk:LHK_01140, lhk:LHK_02733, lhk:LHK_02728, lhk:LHK_00490, lhk:LHK_00846, lhk:LHK_01340, tro:trd_A0452, lhk:LHK_01918, lhk:LHK_02213, lhk:LHK_02168, bac:BamMC406_5161, lhk:LHK_02208, ndp:E2C04_14660, lhk:LHK_03201

Subsystem: Arginine and proline metabolism